# Aminoacyl-tRNA biosynthesis - Brevundimonas sp. NIBR11
KEGG pathway bren00970
Organism: Brevundimonas sp. NIBR11 (Prokaryotes > Bacteria > Alphaproteobacteria > Brevundimonas)
Genes are placed on KEGG's reference pathway by orthology. The organism may not use every step.
Only part of this genome's gene assignments is listed here.
Class: Genetic Information Processing > Translation

[Reactions]
* L-Tyrosine => L-Tyrosyl-tRNA(Tyr). ATP + L-Tyrosine + tRNA(Tyr) <=> AMP + Diphosphate + L-Tyrosyl-tRNA(Tyr) (R02918, EC 6.1.1.1). Catalysed by tyrosyl-tRNA synthetase: tyrS (KKHFBJBL_01181).
* L-Alanine => L-Alanyl-tRNA. ATP + L-Alanine + tRNA(Ala) <=> AMP + Diphosphate + L-Alanyl-tRNA (R03038, EC 6.1.1.7). Catalysed by alanyl-tRNA synthetase: alaS (KKHFBJBL_00419).
* L-Arginine => L-Arginyl-tRNA(Arg). ATP + L-Arginine + tRNA(Arg) <=> AMP + Diphosphate + L-Arginyl-tRNA(Arg) (R03646, EC 6.1.1.19). Catalysed by arginyl-tRNA synthetase: argS (KKHFBJBL_01973).
* L-Asparaginyl-tRNA(Asn) => L-Aspartyl-tRNA(Asn). L-Asparaginyl-tRNA(Asn) + L-Glutamate + Orthophosphate + ADP <=> L-Aspartyl-tRNA(Asn) + L-Glutamine + ATP + H2O (R04212, EC 6.3.5.6). Catalysed by aspartyl-tRNA(Asn)/glutamyl-tRNA(Gln) amidotransferase subunit A: gatA_2 (KKHFBJBL_01133); aspartyl-tRNA(Asn)/glutamyl-tRNA(Gln) amidotransferase subunit B: gatB (KKHFBJBL_01615); aspartyl-tRNA(Asn)/glutamyl-tRNA(Gln) amidotransferase subunit C: gatC (KKHFBJBL_01134).
* L-Cysteine => L-Cysteinyl-tRNA(Cys). ATP + L-Cysteine + tRNA(Cys) <=> AMP + Diphosphate + L-Cysteinyl-tRNA(Cys) (R03650, EC 6.1.1.16). Catalysed by cysteinyl-tRNA synthetase: cysS (KKHFBJBL_01527).
* Glutaminyl-tRNA => L-Glutamyl-tRNA(Gln). Glutaminyl-tRNA + L-Glutamate + Orthophosphate + ADP <=> L-Glutamyl-tRNA(Gln) + L-Glutamine + ATP + H2O (R03905, EC 6.3.5.7). Catalysed by aspartyl-tRNA(Asn)/glutamyl-tRNA(Gln) amidotransferase subunit A: gatA_2; aspartyl-tRNA(Asn)/glutamyl-tRNA(Gln) amidotransferase subunit B: gatB; aspartyl-tRNA(Asn)/glutamyl-tRNA(Gln) amidotransferase subunit C: gatC.
* Glycine => Glycyl-tRNA(Gly). ATP + Glycine + tRNA(Gly) <=> AMP + Diphosphate + Glycyl-tRNA(Gly) (R03654, EC 6.1.1.14). Catalysed by glycyl-tRNA synthetase alpha chain: glyQ (KKHFBJBL_00535); glycyl-tRNA synthetase beta chain: glyS (KKHFBJBL_00536).
* L-Histidine => L-Histidyl-tRNA(His). ATP + L-Histidine + tRNA(His) <=> AMP + Diphosphate + L-Histidyl-tRNA(His) (R03655, EC 6.1.1.21). Catalysed by histidyl-tRNA synthetase: hisS (KKHFBJBL_02765).
* L-Isoleucine => L-Isoleucyl-tRNA(Ile). ATP + L-Isoleucine + tRNA(Ile) <=> AMP + Diphosphate + L-Isoleucyl-tRNA(Ile) (R03656, EC 6.1.1.5). Catalysed by isoleucyl-tRNA synthetase: ileS (KKHFBJBL_01572).
* L-Leucine => L-Leucyl-tRNA. ATP + L-Leucine + tRNA(Leu) <=> AMP + Diphosphate + L-Leucyl-tRNA (R03657, EC 6.1.1.4). Catalysed by leucyl-tRNA synthetase: leuS (KKHFBJBL_02921).
* L-Lysine => L-Lysyl-tRNA. ATP + L-Lysine + tRNA(Lys) <=> AMP + Diphosphate + L-Lysyl-tRNA (R03658, EC 6.1.1.6). Catalysed by lysyl-tRNA synthetase, class I: lysS (KKHFBJBL_01926).
* L-Methionine => L-Methionyl-tRNA. ATP + L-Methionine + tRNA(Met) <=> AMP + Diphosphate + L-Methionyl-tRNA (R03659, EC 6.1.1.10). Catalysed by methionyl-tRNA synthetase: metG (KKHFBJBL_01036).
* L-Methionyl-tRNA + 10-Formyltetrahydrofolate <=> Tetrahydrofolate + N-Formylmethionyl-tRNA (R03940, EC 2.1.2.9). Catalysed by methionyl-tRNA formyltransferase: fmt (KKHFBJBL_00173).
* L-Phenylalanine => L-Phenylalanyl-tRNA(Phe). ATP + L-Phenylalanine + tRNA(Phe) <=> AMP + Diphosphate + L-Phenylalanyl-tRNA(Phe) (R03660, EC 6.1.1.20). Catalysed by phenylalanyl-tRNA synthetase alpha chain: pheS (KKHFBJBL_02656); phenylalanyl-tRNA synthetase beta chain: pheT (KKHFBJBL_02653).
* L-Proline => L-Prolyl-tRNA(Pro). ATP + L-Proline + tRNA(Pro) <=> AMP + Diphosphate + L-Prolyl-tRNA(Pro) (R03661, EC 6.1.1.15). Catalysed by prolyl-tRNA synthetase: proS (KKHFBJBL_01646).
* L-Serine => L-Seryl-tRNA(Ser). ATP + L-Serine + tRNA(Ser) <=> AMP + Diphosphate + L-Seryl-tRNA(Ser) (R03662, EC 6.1.1.11). Catalysed by seryl-tRNA synthetase: serS (KKHFBJBL_00984).
* L-Threonine => L-Threonyl-tRNA(Thr). ATP + L-Threonine + tRNA(Thr) <=> AMP + Diphosphate + L-Threonyl-tRNA(Thr) (R03663, EC 6.1.1.3). Catalysed by threonyl-tRNA synthetase: thrS (KKHFBJBL_02610).
* L-Tryptophan => L-Tryptophanyl-tRNA(Trp). ATP + L-Tryptophan + tRNA(Trp) <=> AMP + Diphosphate + L-Tryptophanyl-tRNA(Trp) (R03664, EC 6.1.1.2). Catalysed by tryptophanyl-tRNA synthetase: trpS (KKHFBJBL_03036).
* L-Valine => L-Valyl-tRNA(Val). ATP + L-Valine + tRNA(Val) <=> AMP + Diphosphate + L-Valyl-tRNA(Val) (R03665, EC 6.1.1.9). Catalysed by valyl-tRNA synthetase: valS (KKHFBJBL_01466).
* L-Aspartate => L-Aspartyl-tRNA(Asp). tRNA(Asp) + L-Aspartate + ATP <=> L-Aspartyl-tRNA(Asp) + Diphosphate + AMP (R05577, EC 6.1.1.12). Catalysed by aspartyl-tRNA synthetase: aspS (KKHFBJBL_01153).
* L-Glutamate => L-Glutamyl-tRNA(Glu). tRNA(Glu) + L-Glutamate + ATP <=> L-Glutamyl-tRNA(Glu) + Diphosphate + AMP (R05578, EC 6.1.1.17). Catalysed by glutamyl-tRNA synthetase: gltX_2 (KKHFBJBL_01415), gltX1 (KKHFBJBL_01479).
* L-Serine => L-Seryl-tRNA(Sec). ATP + L-Serine + tRNA(Sec) <=> AMP + Diphosphate + L-Seryl-tRNA(Sec) (R08218, EC 6.1.1.11). Catalysed by seryl-tRNA synthetase: serS.

[Other genes on the map]
* KKHFBJBL_00078: tRNA-Arg [K14219]
* KKHFBJBL_01470: tRNA-Cys [K14222]
* KKHFBJBL_01938: tRNA-Trp [K14235]
* KKHFBJBL_01041: tRNA-Tyr [K14236]
